AGORA2 Escherichia coli 10 0833: Aminosugar metabolism
Organism: Escherichia coli 10 0833
18 reactions and 29 genes.

reaction | equation | compartment | EC | gene rule | PMID
N-Acetylneuraminate lyase | N-acetylneuraminate -> N-acetyl-D-mannosamine + Pyruvate | cytosol | 4.1.3.3 | (BD51_RS05510 or WP_000224714.1) or (WP_000224714.1 or BD51_RS05510) | -
N-Acetyl-D-Mannosamine Kinase | N-acetyl-D-mannosamine + ATP -> N-acetyl-D-mannosamine 6-phosphate(2-) + ADP + H+ | cytosol | 2.7.1.60 | WP_000209030.1 or BD51_RS05525 | -
N-acetylmannosamine 6-phosphate epimerase | N-acetyl-D-mannosamine 6-phosphate(2-) <-> N-acetyl-D-glucosamine 6-phosphate(2-) | cytosol | 5.1.3.9 | WP_001301938.1 or BD51_RS05520 | -
Phosphoacetylglucosamine Mutase | N-acetyl-D-glucosamine 6-phosphate(2-) <-> N-Acetyl-D-glucosamine 1-phosphate | cytosol | 5.4.2.3 | BD51_RS24620 or WP_000816471.1 | -
UDP-N-Acetylglucosamine Diphosphorylase | N-Acetyl-D-glucosamine 1-phosphate + H+ + UTP -> Diphosphate + UDP-N-acetyl-alpha-D-glucosamine(2-) | cytosol | 2.7.7.23 | 1005466.3.4872_5_4.peg | -
UDP-N-acetylglucosamine 2-epimerase | UDP-N-acetyl-alpha-D-glucosamine(2-) <-> UDP-N-acetyl-D-mannosamine | cytosol | 5.1.3.14 | BD51_RS02355 | -
UDP-N-acetyl-D-mannosamine oxidoreductase | H2O + 2 NAD+ + UDP-N-acetyl-D-mannosamine -> 3 H+ + 2 NADH + UDP-N-acetyl-D-mannosaminouronate | cytosol | 1.1.1.336 | WP_000006621.1 or BD51_RS02350 | -
UDP-N-acetyl-D-glucosamine 2-epimerase (Hydrolysis) | H2O + UDP-N-acetyl-alpha-D-glucosamine(2-) <-> N-acetyl-D-mannosamine + H+ + UDP | cytosol | 3.2.1.183, 5.1.3.14, 5.1.3.7 | BD51_RS02355 | -
N-Acetyl-D-mannosamine 6-phosphate hydrolase | N-acetyl-D-mannosamine + phosphate <-> N-acetyl-D-mannosamine 6-phosphate(2-) + H2O | cytosol | - | WP_001302045.1 | -
UDP-N-Acetylglucosamine 4-Epimerase | UDP-N-acetyl-alpha-D-glucosamine(2-) <-> UDP-N-acetyl-D-galactosamine(2-) | cytosol | 5.1.3.7 | BD51_RS20685 or (WP_001265448.1 or BD51_RS20685 or BD51_RS12265) | -
UDP-N-acetylglucosamine acyltransferase | (R)-3-Hydroxytetradecanoyl-[acyl-carrier protein] + UDP-N-acetyl-alpha-D-glucosamine(2-) <-> acyl carrier protein + UDP-3-O-(3-hydroxytetradecanoyl)-N-acetylglucosamine | cytosol | 2.3.1.129 | BD51_RS23660 or WP_000565963.1 | -
UDP-N-acetylglucosamine 1-carboxyvinyltransferase (EC 2.5.1.7) | Phosphoenolpyruvate + UDP-N-acetyl-alpha-D-glucosamine(2-) <-> phosphate + UDP-N-acetyl-3-O-(1-carboxyvinyl)-D-glucosamine | cytosol | 2.5.1.7 | WP_000357265.1 or BD51_RS05655 | -
N-Acetylglucosamine-6-Phosphate Deacetylase | N-acetyl-D-glucosamine 6-phosphate(2-) + H2O -> Acetate + D-Glucosamine 6-phosphate | cytosol | 3.5.1.25 | WP_001301829.1 or WP_000271153.1 or BD51_RS21110 | -
Glucosamine-6-Phosphate Deaminase | D-Glucosamine 6-phosphate + H2O -> D-Fructose 6-phosphate + Ammonium | cytosol | 3.5.99.6 | WP_001237072.1 or BD51_RS21105 | -
Glutamine-Fructose-6-Phosphate Transaminase | D-Fructose 6-phosphate + L-glutamine -> D-Glucosamine 6-phosphate + L-glutamate | cytosol | 2.6.1.16 | 1005466.3.4871.peg | -
Hexosaminidase | N,N-diacetylchitobiose + H2O <-> 2 N-acetyl-D-glucosamine | cytosol | 3.2.1.52 | WP_000529292.1 | -
UDPglucosamine 4-epimerase | UDP-glucosamine <-> UDP-galactosamine | cytosol | - | BD51_RS12265 or BD51_RS20685 or WP_001265448.1 | -
Hexokinase (D-Glucosamine:ATP) | ATP + D-Glucosamine -> ADP + D-Glucosamine 6-phosphate + H+ | cytosol | 2.7.1.1, 2.7.1.8 | WP_001208146.1 or BD51_RS11200 | -

Genes: BD51_RS24620, WP_000816471.1, BD51_RS05510, WP_000224714.1, WP_001301829.1, WP_000271153.1, BD51_RS21110, WP_000529292.1, WP_001301938.1, BD51_RS05520, WP_000209030.1, BD51_RS05525, WP_001302045.1, BD51_RS12265, BD51_RS20685, WP_001265448.1, WP_001237072.1, BD51_RS21105, 1005466.3.4871.peg, WP_001208146.1, BD51_RS11200, WP_000006621.1, BD51_RS02350, BD51_RS02355, BD51_RS23660, WP_000565963.1, WP_000357265.1, BD51_RS05655, 1005466.3.4872_5_4.peg